AGORA2 Enterococcus faecium 1231501: Fatty acid oxidation
Organism: Enterococcus faecium 1231501
14 reactions and 9 genes.

1. O-Acylcarnitine acylhydrolase
   H2O + O-Acylcarnitine <=> R total + L-Carnitine + H+  (cytosol)
   Genes: EFRG_RS14530

2. Acetyl Coenzyme A Acp Transacylase, EC 2.3.1.38
   acyl carrier protein + Acetyl-CoA <=> Acetyl-ACP + CoA  (cytosol)
   Genes: EFRG_RS13630 and EFRG_RS13650

3. fatty-acid-CoA thioesterase (hexadecanoate), EC 3.1.2.2, 3.1.2.22
   H2O + Palmitoyl-CoA (n-C16:0CoA) => CoA + H+ + Hexadecanoate (n-C16:0)  (cytosol)
   Genes: WP_002289317.1

4. fatty-acid-CoA thioesterase (octadecanoate), EC 3.1.2.2
   H2O + Stearoyl-CoA (n-C18:0CoA) => CoA + H+ + octadecanoate (n-C18:0)  (cytosol)
   Genes: WP_002289317.1

5. fatty-acid-CoA thioesterase (octadecenoate)
   H2O + Octadecenoyl-CoA (n-C18:1CoA) => CoA + H+ + octadecenoate (n-C18:1)  (cytosol)
   Genes: WP_002289317.1

6. Palmitoyl Coenzyme A Hydrolase, EC 3.1.2.2
   H2O + alpha-Linolenoyl-CoA => CoA + H+ + alpha-linolenate  (cytosol)
   Genes: WP_002289317.1

7. Palmitoyl Coenzyme A Hydrolase, EC 3.1.2.2
   H2O + timnodonyl coenzyme A => CoA + H+ + timnodonic acid C20:5, n-3  (cytosol)
   Genes: WP_002289317.1

8. Palmitoyl Coenzyme A Hydrolase, EC 3.1.2.2
   cervonyl coenzyme A + H2O => CoA + cervonic acid, C22:6 n-3 + H+  (cytosol)
   Genes: WP_002289317.1

9. Palmitoyl Coenzyme A Hydrolase, EC 3.1.2.2
   H2O + linoleic coenzyme A => CoA + H+ + linoleate  (cytosol)
   Genes: WP_002289317.1

10. Palmitoyl Coenzyme A Hydrolase, EC 3.1.2.2
   H2O + gamma-linolenoyl-CoA(4-) => CoA + H+ + gamma-linolenate  (cytosol)
   Genes: WP_002289317.1

11. Palmitoyl Coenzyme A Hydrolase, EC 3.1.2.2
   dihomo-gamma-linolenyl coenzyme A + H2O => CoA + dihomo-gamma-linolenic acid (n-6) + H+  (cytosol)
   Genes: WP_002289317.1

12. Palmitoyl Coenzyme A Hydrolase, EC 3.1.2.2
   arachidonoyl-CoA(4-) + H2O => arachidonate + CoA + H+  (cytosol)
   Genes: WP_002289317.1

13. Malonyl Coenzyme A-Acp Transacylase, EC 2.3.1.85
   acyl carrier protein + Malonyl-CoA <=> CoA + Malonyl-[acyl-carrier protein]  (cytosol)
   Genes: EFRG_RS13640 or EFRG_RS18140 or WP_002287616.1

14. Palmitoyl-CoA:retinol O-acyltransferase
   O2 + Palmitoyl-CoA (n-C16:0CoA) + All-trans-Retinol => Retinyl Palmitate + CoA + H2O  (cytosol)
   Genes: WP_002306110.1 or EFRG_RS06855

Genes: EFRG_RS14530, EFRG_RS13630, EFRG_RS13650, WP_002289317.1, EFRG_RS13640, EFRG_RS18140, WP_002287616.1, WP_002306110.1, EFRG_RS06855